One subsystem of iJN746 (SBRG/bigg_models), a genome-scale metabolic model of Pseudomonas putida KT2440: 4 reactions and 7 genes.

reaction | equation | compartment | EC | gene rule | PMID
D-Amino acid dehydrogenase | H2O + FAD + D-Alanine -> Pyruvate + FADH2 + Ammonium | cytosol | 1.4.99.1 | (PP_4434) or (PP_5270) | -
Glycine cleavage system, cytosol | NADH + CO2 + 5,10-Methylenetetrahydrofolate + Ammonium -> 5,6,7,8-Tetrahydrofolate + NAD+ + Glycine | cytosol | 1.4.4.2, 1.8.1.4, 2.1.2.10 | (PP_0986) or (PP_5194) | -
Carboxylic acid dissociation | CO2 + H2O <-> carbonic acid | cytosol | - | PP_0100 | -
Nitrite Reductase (NADH) | 5 H+ + 3 NADH + Nitrite -> 2 H2O + 3 NAD+ + Ammonium | cytosol | 1.7.1.15, 1.7.1.4 | PP_1705 and PP_1706 | -

Genes: PP_4434, PP_5270, PP_0986, PP_5194, PP_0100, PP_1705, PP_1706

Subsystem: Nitrogen Metabolism